A KEGG organism pathway
Organism: Bacillus amyloliquefaciens LL3 (Prokaryotes > Bacteria > Bacilli > Bacillus) (part 4 of 8)
Derived from the reference map by orthology, which does not show that the pathway is active here.

[Reaction sequence 45]
Step 2: dTDP-glucose <=> dTDP-4-oxo-6-deoxy-D-glucose. dTDP-glucose <=> dTDP-4-oxo-6-deoxy-D-glucose + H2O (R06513, EC 4.2.1.46). Catalysed by dTDP-glucose 4,6-dehydratase: spsJ (LL3_03929).
Step 3: dTDP-4-oxo-6-deoxy-D-glucose <=> dTDP-4-dehydro-beta-L-rhamnose (R06514, EC 5.1.3.13). Catalysed by dTDP-4-dehydrorhamnose 3,5-epimerase: spsL (LL3_03927).
Step 4: dTDP-4-dehydro-beta-L-rhamnose <=> dTDP-L-rhamnose. dTDP-L-rhamnose + NADP+ <=> dTDP-4-dehydro-beta-L-rhamnose + NADPH + H+ (R02777, EC 1.1.1.133). Catalysed by dTDP-4-dehydrorhamnose reductase: spsK (LL3_03928).

[Reaction sequence 46]
Step 1: L-Ornithine <=> L-Glutamate 5-semialdehyde. L-Ornithine + 2-Oxoglutarate <=> L-Glutamate 5-semialdehyde + L-Glutamate (R00667, EC 2.6.1.13). Catalysed by ornithine--oxo-acid transaminase: rocD (LL3_04169).
Step 2: L-Glutamate 5-semialdehyde <=> (S)-1-Pyrroline-5-carboxylate. L-Glutamate 5-semialdehyde <=> (S)-1-Pyrroline-5-carboxylate + H2O (R03314). Non-enzymatic.
Step 3: (S)-1-Pyrroline-5-carboxylate <=> L-Proline. L-Proline + NAD+ <=> (S)-1-Pyrroline-5-carboxylate + NADH + H+ (R01248, EC 1.5.1.2). Catalysed by pyrroline-5-carboxylate reductase: proH (LL3_02047), proI (LL3_02566). Alternatively: L-Proline + NADP+ <=> (S)-1-Pyrroline-5-carboxylate + NADPH + H+ (R01251, EC 1.5.1.2). Catalysed by pyrroline-5-carboxylate reductase: proH, proI.
Step 4: L-Proline <=> (S)-1-Pyrroline-5-carboxylate. L-Proline + Quinone <=> (S)-1-Pyrroline-5-carboxylate + Hydroquinone (R01253, EC 1.5.5.2). Catalysed by proline dehydrogenase: ycgM (LL3_00301), fadM (LL3_03406).

[Reaction sequence 47]
Step 1: 5-(2-Hydroxyethyl)-4-methylthiazole <=> 4-Methyl-5-(2-phosphooxyethyl)thiazole. ATP + 5-(2-Hydroxyethyl)-4-methylthiazole <=> ADP + 4-Methyl-5-(2-phosphooxyethyl)thiazole (R04448, EC 2.7.1.50). Catalysed by hydroxyethylthiazole kinase: thiM (LL3_03980).
Step 2: New starting compound: 4-Amino-5-hydroxymethyl-2-methylpyrimidine <=> 4-Amino-2-methyl-5-(phosphooxymethyl)pyrimidine. ATP + 4-Amino-5-hydroxymethyl-2-methylpyrimidine <=> ADP + 4-Amino-2-methyl-5-(phosphooxymethyl)pyrimidine (R03471, EC 2.7.1.49). Catalysed by hydroxymethylpyrimidine/phosphomethylpyrimidine kinase: thiD.
Step 3: 4-Amino-2-methyl-5-(phosphooxymethyl)pyrimidine <=> 4-Amino-5-hydroxymethyl-2-methylpyrimidine diphosphate. Reaction R04509 (thiD), as in step 7 of reaction sequence 17.
Step 4: 4-Amino-5-hydroxymethyl-2-methylpyrimidine diphosphate + 4-Methyl-5-(2-phosphooxyethyl)thiazole <=> Thiamin monophosphate. 4-Amino-5-hydroxymethyl-2-methylpyrimidine diphosphate + 4-Methyl-5-(2-phosphooxyethyl)thiazole <=> Diphosphate + Thiamin monophosphate (R03223, EC 2.5.1.3). Catalysed by thiamine-phosphate pyrophosphorylase: thiE.

[Reaction sequence 48]
Step 1: 3-Phospho-D-glycerate <=> 3-Phosphonooxypyruvate. 3-Phospho-D-glycerate + NAD+ <=> 3-Phosphonooxypyruvate + NADH + H+ (R01513, EC 1.1.1.95). Catalysed by D-3-phosphoglycerate dehydrogenase / 2-oxoglutarate reductase: yoaD (LL3_02066), serA (LL3_02492).
Step 2: 3-Phosphonooxypyruvate <=> O-Phospho-L-serine. O-Phospho-L-serine + 2-Oxoglutarate <=> 3-Phosphonooxypyruvate + L-Glutamate (R04173, EC 2.6.1.52). Catalysed by phosphoserine aminotransferase: serC (LL3_01092).
Step 3: O-Phospho-L-serine <=> L-Serine. O-Phospho-L-serine + H2O <=> L-Serine + Orthophosphate (R00582, EC 3.1.3.3). Catalysed by phosphoserine phosphatase: ysaA (LL3_02981).

[Reaction sequence 49]
Step 1: Dimethylallyl diphosphate + Isopentenyl diphosphate <=> Geranyl diphosphate. Dimethylallyl diphosphate + Isopentenyl diphosphate <=> Diphosphate + Geranyl diphosphate (R01658, EC 2.5.1.1). Catalysed by geranylgeranyl diphosphate synthase, type II: LL3_02623.
Step 2: Geranyl diphosphate + Isopentenyl diphosphate <=> trans,trans-Farnesyl diphosphate. Geranyl diphosphate + Isopentenyl diphosphate <=> Diphosphate + trans,trans-Farnesyl diphosphate (R02003, EC 2.5.1.10). Catalysed by geranylgeranyl diphosphate synthase, type II: LL3_02623.
Step 3: trans,trans-Farnesyl diphosphate + Isopentenyl diphosphate <=> Geranylgeranyl diphosphate. trans,trans-Farnesyl diphosphate + Isopentenyl diphosphate <=> Diphosphate + Geranylgeranyl diphosphate (R02061, EC 2.5.1.29). Catalysed by geranylgeranyl diphosphate synthase, type II: LL3_02623.

[Reaction sequence 50]
Step 1: L-Glutamate <=> L-Glutamyl 5-phosphate. ATP + L-Glutamate <=> ADP + L-Glutamyl 5-phosphate (R00239, EC 2.7.2.11). Catalysed by glutamate 5-kinase: proB (LL3_01411), proJ (LL3_02046).
Step 2: L-Glutamyl 5-phosphate <=> L-Glutamate 5-semialdehyde. L-Glutamate 5-semialdehyde + Orthophosphate + NADP+ <=> L-Glutamyl 5-phosphate + NADPH + H+ (R03313, EC 1.2.1.41). Catalysed by glutamate-5-semialdehyde dehydrogenase: proA (LL3_01412).
Step 3: L-Glutamate 5-semialdehyde <=> (S)-1-Pyrroline-5-carboxylate. L-Glutamate 5-semialdehyde <=> (S)-1-Pyrroline-5-carboxylate + H2O (R03314). Non-enzymatic.
Step 4: (S)-1-Pyrroline-5-carboxylate <=> L-Proline. Reaction R01251 (proH, proI), as in step 3 of reaction sequence 46.

[Reaction sequence 51]
Step 1: alpha-D-Glucose <=> alpha-D-Glucose 6-phosphate. Reaction R01786 (glcK), as in step 1 of reaction sequence 8.
Step 2: alpha-D-Glucose 6-phosphate <=> D-Glucose 1-phosphate. D-Glucose 1-phosphate <=> alpha-D-Glucose 6-phosphate (R00959, EC 5.4.2.2). Catalysed by phosphoglucomutase: pgcA (LL3_01012).
Step 3: D-Glucose 1-phosphate <=> UDP-glucose. UTP + D-Glucose 1-phosphate <=> Diphosphate + UDP-glucose (R00289, EC 2.7.7.9). Catalysed by UTP--glucose-1-phosphate uridylyltransferase: yngB (LL3_02016), gtaB (LL3_03703).

[Reaction sequence 52]
Step 1: Phosphatidate <=> CDP-diacylglycerol. CTP + Phosphatidate <=> Diphosphate + CDP-diacylglycerol (R01799, EC 2.7.7.41). Catalysed by phosphatidate cytidylyltransferase: cdsA (LL3_01814).
Step 2: CDP-diacylglycerol <=> Phosphatidylserine. CDP-diacylglycerol + L-Serine <=> CMP + Phosphatidylserine (R01800, EC 2.7.8.8). Catalysed by CDP-diacylglycerol---serine O-phosphatidyltransferase: pssA (LL3_00218).
Step 3: Phosphatidylserine <=> Phosphatidylethanolamine. Phosphatidylserine <=> Phosphatidylethanolamine + CO2 (R02055, EC 4.1.1.65). Catalysed by phosphatidylserine decarboxylase: psd (LL3_00220).

[Reaction sequence 53]
Step 1: Carbamoyl phosphate + L-Ornithine <=> L-Citrulline. Carbamoyl phosphate + L-Ornithine <=> Orthophosphate + L-Citrulline (R01398, EC 2.1.3.3). Catalysed by ornithine carbamoyltransferase: argF (LL3_01204).
Step 2: L-Citrulline + L-Aspartate <=> N-(L-Arginino)succinate. ATP + L-Citrulline + L-Aspartate <=> AMP + Diphosphate + N-(L-Arginino)succinate (R01954, EC 6.3.4.5). Catalysed by argininosuccinate synthase: argG (LL3_03023).
Step 3: N-(L-Arginino)succinate <=> L-Arginine + Fumarate. N-(L-Arginino)succinate <=> Fumarate + L-Arginine (R01086, EC 4.3.2.1). Catalysed by argininosuccinate lyase: argH (LL3_03022).

[Reaction sequence 54]
Step 1: Octanoyl-[acp] <=> [Glycine cleavage system H]-N6-octanoyl-L-lysine. Octanoyl-[acp] + Glycine cleavage system H <=> [Glycine cleavage system H]-N6-octanoyl-L-lysine + Acyl-carrier protein (R12428, EC 2.3.1.181). Catalysed by lipoyl(octanoyl) transferase: yqhM (LL3_02648).
Step 2: [Glycine cleavage system H]-N6-octanoyl-L-lysine <=> Dihydrolipoylprotein. [Glycine cleavage system H]-N6-octanoyl-L-lysine + [Fe-S] cluster scaffold protein carrying a [4Fe-4S]2+ cluster + 2 S-Adenosyl-L-methionine + 2 Reduced [2Fe-2S] ferredoxin + 8 H+ <=> Dihydrolipoylprotein + [Fe-S] cluster scaffold protein + 2 Hydrogen sulfide + 4 Fe2+ + 2 L-Methionine + 2 5'-Deoxyadenosine + 2 Oxidized [2Fe-2S] ferredoxin (R12424, EC 2.8.1.8). Catalysed by lipoyl synthase: lipA (LL3_03311).
Step 3: Dihydrolipoylprotein <=> Enzyme N6-(dihydrolipoyl)lysine. Dihydrolipoylprotein + Lipoyl-carrier protein E2 <=> Glycine cleavage system H + Enzyme N6-(dihydrolipoyl)lysine (R12432, EC 2.3.1.204). Catalysed by lipoyl-[GcvH]:protein N-lipoyltransferase: LL3_03907.

[Reaction sequence 55]
Step 1: L-Serine <=> O-Acetyl-L-serine. L-Serine + Acetyl-CoA <=> O-Acetyl-L-serine + CoA (R00586, EC 2.3.1.30). Catalysed by serine O-acetyltransferase: cysE (LL3_00096).
Step 2: O-Acetyl-L-serine + Hydrogen sulfide <=> L-Cysteine. O-Acetyl-L-serine + Hydrogen sulfide <=> L-Cysteine + Acetate (R00897, EC 2.5.1.47). Catalysed by cysteine synthase: cysK (LL3_00075), ytkP (LL3_03087).

[Reaction sequence 56]
Step 1: Acetyl-CoA <=> Acetyl phosphate. Acetyl-CoA + Orthophosphate <=> CoA + Acetyl phosphate (R00230, EC 2.3.1.8). Catalysed by phosphate acetyltransferase: pta (LL3_03910).
Step 2: Acetyl phosphate <=> Acetate. ATP + Acetate <=> ADP + Acetyl phosphate (R00315, EC 2.7.2.1). Catalysed by acetate kinase: ackA (LL3_03025).

[Reaction sequence 57 (genes listed for only part of it)]
Step 1: Palmitoyl-CoA <=> trans-Hexadec-2-enoyl-CoA. Reaction R01279. No gene is listed for this step.
Step 2: trans-Hexadec-2-enoyl-CoA <=> (S)-3-Hydroxyhexadecanoyl-CoA. (S)-3-Hydroxyhexadecanoyl-CoA <=> trans-Hexadec-2-enoyl-CoA + H2O (R04738, EC 4.2.1.17). Catalysed by enoyl-CoA hydratase: fadB (LL3_02941).
Step 3: (S)-3-Hydroxyhexadecanoyl-CoA <=> 3-Oxopalmitoyl-CoA. (S)-3-Hydroxyhexadecanoyl-CoA + NAD+ <=> 3-Oxopalmitoyl-CoA + NADH + H+ (R04737, EC 1.1.1.35). Catalysed by 3-hydroxyacyl-CoA dehydrogenase: fadN (LL3_03404).
Step 4: 3-Oxopalmitoyl-CoA <=> Tetradecanoyl-CoA + Acetyl-CoA. Tetradecanoyl-CoA + Acetyl-CoA <=> CoA + 3-Oxopalmitoyl-CoA (R03991, EC 2.3.1.16). Catalysed by acetyl-CoA acyltransferase: fadA (LL3_03403).
Step 5: Tetradecanoyl-CoA <=> trans-Tetradec-2-enoyl-CoA. Reaction R03990. No gene is listed for this step.
Step 6: trans-Tetradec-2-enoyl-CoA <=> (S)-3-Hydroxytetradecanoyl-CoA. (S)-3-Hydroxytetradecanoyl-CoA <=> trans-Tetradec-2-enoyl-CoA + H2O (R04740, EC 4.2.1.17). Catalysed by enoyl-CoA hydratase: fadB.
Step 7: (S)-3-Hydroxytetradecanoyl-CoA <=> 3-Oxotetradecanoyl-CoA. (S)-3-Hydroxytetradecanoyl-CoA + NAD+ <=> 3-Oxotetradecanoyl-CoA + NADH (R04739, EC 1.1.1.35). Catalysed by 3-hydroxyacyl-CoA dehydrogenase: fadN.
Step 8: 3-Oxotetradecanoyl-CoA <=> Lauroyl-CoA + Acetyl-CoA. Lauroyl-CoA + Acetyl-CoA <=> CoA + 3-Oxotetradecanoyl-CoA (R03858, EC 2.3.1.16). Catalysed by acetyl-CoA acyltransferase: fadA.
Step 9: Lauroyl-CoA <=> 2-trans-Dodecenoyl-CoA. Reaction R03857. No gene is listed for this step.
Step 10: 2-trans-Dodecenoyl-CoA <=> (S)-3-Hydroxydodecanoyl-CoA. (S)-3-Hydroxydodecanoyl-CoA <=> 2-trans-Dodecenoyl-CoA + H2O (R04170, EC 4.2.1.17). Catalysed by enoyl-CoA hydratase: fadB.
Step 11: (S)-3-Hydroxydodecanoyl-CoA <=> 3-Oxododecanoyl-CoA. (S)-3-Hydroxydodecanoyl-CoA + NAD+ <=> 3-Oxododecanoyl-CoA + NADH + H+ (R04741, EC 1.1.1.35). Catalysed by 3-hydroxyacyl-CoA dehydrogenase: fadN.
Step 12: 3-Oxododecanoyl-CoA <=> Decanoyl-CoA + Acetyl-CoA. Decanoyl-CoA + Acetyl-CoA <=> CoA + 3-Oxododecanoyl-CoA (R04742, EC 2.3.1.16). Catalysed by acetyl-CoA acyltransferase: fadA.
Step 13: Decanoyl-CoA <=> trans-Dec-2-enoyl-CoA. Reaction R04754. No gene is listed for this step.
Step 14: trans-Dec-2-enoyl-CoA <=> (S)-Hydroxydecanoyl-CoA. (S)-Hydroxydecanoyl-CoA <=> trans-Dec-2-enoyl-CoA + H2O (R04744, EC 4.2.1.17). Catalysed by enoyl-CoA hydratase: fadB.
Step 15: (S)-Hydroxydecanoyl-CoA <=> 3-Oxodecanoyl-CoA. (S)-Hydroxydecanoyl-CoA + NAD+ <=> 3-Oxodecanoyl-CoA + NADH + H+ (R04743, EC 1.1.1.35). Catalysed by 3-hydroxyacyl-CoA dehydrogenase: fadN.
Step 16: 3-Oxodecanoyl-CoA <=> Octanoyl-CoA + Acetyl-CoA. Octanoyl-CoA + Acetyl-CoA <=> CoA + 3-Oxodecanoyl-CoA (R03778, EC 2.3.1.16). Catalysed by acetyl-CoA acyltransferase: fadA.
Step 17: Octanoyl-CoA <=> trans-Oct-2-enoyl-CoA. Reaction R03777. No gene is listed for this step.
Step 18: trans-Oct-2-enoyl-CoA <=> (S)-3-Hydroxyoctanoyl-CoA. (S)-3-Hydroxyoctanoyl-CoA <=> trans-Oct-2-enoyl-CoA + H2O (R04746, EC 4.2.1.17). Catalysed by enoyl-CoA hydratase: fadB.
Step 19: (S)-3-Hydroxyoctanoyl-CoA <=> 3-Oxooctanoyl-CoA. (S)-3-Hydroxyoctanoyl-CoA + NAD+ <=> 3-Oxooctanoyl-CoA + NADH + H+ (R04745, EC 1.1.1.35). Catalysed by 3-hydroxyacyl-CoA dehydrogenase: fadN.
Step 20: 3-Oxooctanoyl-CoA <=> Hexanoyl-CoA + Acetyl-CoA. Hexanoyl-CoA + Acetyl-CoA <=> CoA + 3-Oxooctanoyl-CoA (R04747, EC 2.3.1.16). Catalysed by acetyl-CoA acyltransferase: fadA.
Step 21: Hexanoyl-CoA <=> trans-Hex-2-enoyl-CoA. Reaction R04751. No gene is listed for this step.
Step 22: trans-Hex-2-enoyl-CoA <=> (S)-Hydroxyhexanoyl-CoA. Reaction R04749. No gene is listed for this step.
Step 23: (S)-Hydroxyhexanoyl-CoA <=> 3-Oxohexanoyl-CoA. (S)-Hydroxyhexanoyl-CoA + NAD+ <=> 3-Oxohexanoyl-CoA + NADH + H+ (R04748, EC 1.1.1.35). Catalysed by 3-hydroxyacyl-CoA dehydrogenase: fadN.
Step 24: 3-Oxohexanoyl-CoA <=> Butanoyl-CoA + Acetyl-CoA. Acetyl-CoA + Butanoyl-CoA <=> CoA + 3-Oxohexanoyl-CoA (R01177, EC 2.3.1.16, 2.3.1.9). Catalysed by acetyl-CoA C-acetyltransferase: yhfS (LL3_01121), mmgA (LL3_02603); acetyl-CoA acyltransferase: fadA.
Step 25: Butanoyl-CoA <=> Crotonoyl-CoA. Reaction R01175. No gene is listed for this step.
Step 26: Crotonoyl-CoA <=> (S)-3-Hydroxybutanoyl-CoA. (S)-3-Hydroxybutanoyl-CoA <=> Crotonoyl-CoA + H2O (R03026, EC 4.2.1.150, 4.2.1.17). Catalysed by short-chain-enoyl-CoA hydratase: yngF (LL3_02019); enoyl-CoA hydratase: fadB.
Step 27: (S)-3-Hydroxybutanoyl-CoA <=> Acetoacetyl-CoA. (S)-3-Hydroxybutanoyl-CoA + NAD+ <=> Acetoacetyl-CoA + NADH + H+ (R01975, EC 1.1.1.35). Catalysed by 3-hydroxyacyl-CoA dehydrogenase: fadN.
Step 28: Acetoacetyl-CoA <=> Acetyl-CoA. 2 Acetyl-CoA <=> CoA + Acetoacetyl-CoA (R00238, EC 2.3.1.16, 2.3.1.9). Catalysed by acetyl-CoA C-acetyltransferase: yhfS, mmgA; acetyl-CoA acyltransferase: fadA.

[Reaction sequence 58]
Step 1: L-Glutamate <=> L-Glutamyl-tRNA(Glu). tRNA(Glu) + L-Glutamate + ATP <=> L-Glutamyl-tRNA(Glu) + Diphosphate + AMP (R05578, EC 6.1.1.24). Catalysed by nondiscriminating glutamyl-tRNA synthetase: gltX (LL3_00094).
Step 2: L-Glutamyl-tRNA(Glu) <=> (S)-4-Amino-5-oxopentanoate. Reaction R04109 (LL3_02903), as in step 1 of reaction sequence 16.
Step 3: (S)-4-Amino-5-oxopentanoate <=> 5-Aminolevulinate. Reaction R02272 (gsaB, hemL), as in step 2 of reaction sequence 16.
Step 4: 5-Aminolevulinate <=> Porphobilinogen. Reaction R00036 (hemB), as in step 3 of reaction sequence 16.
Step 5: Porphobilinogen <=> Hydroxymethylbilane. Reaction R00084 (hemC), as in step 4 of reaction sequence 16.
Step 6: Hydroxymethylbilane <=> Uroporphyrinogen III. Reaction R03165 (hemD, nasF), as in step 5 of reaction sequence 16.
Step 7: Uroporphyrinogen III <=> Coproporphyrinogen III. Reaction R03197 (hemE), as in step 6 of reaction sequence 16.
Step 8: Coproporphyrinogen III <=> Protoporphyrinogen IX. Coproporphyrinogen III + 2 S-Adenosyl-L-methionine <=> Protoporphyrinogen IX + 2 CO2 + 2 L-Methionine + 2 5'-Deoxyadenosine (R06895, EC 1.3.98.3). Catalysed by oxygen-independent coproporphyrinogen III oxidase: hemZ (LL3_01068), hemN (LL3_02745).
Step 9: Protoporphyrinogen IX <=> Protoporphyrin. Protoporphyrinogen IX + 3 Oxygen <=> Protoporphyrin + 3 Hydrogen peroxide (R03222, EC 1.3.3.4). Catalysed by protoporphyrinogen/coproporphyrinogen III oxidase: hemY.
Step 10: Protoporphyrin <=> Heme. Protoporphyrin + Fe2+ <=> Heme + 2 H+ (R00310, EC 4.98.1.1). Catalysed by protoporphyrin/coproporphyrin ferrochelatase: hemH.

[Reaction sequence 59 (genes listed for only part of it)]
Step 1: L-Aspartate <=> 4-Phospho-L-aspartate. Reaction R00480 (yclM, dapG, lysC), as in step 1 of reaction sequence 10.
Step 2: 4-Phospho-L-aspartate <=> L-Aspartate 4-semialdehyde. Reaction R02291 (asd), as in step 2 of reaction sequence 10.
Step 3: L-Aspartate 4-semialdehyde <=> (2S,4S)-4-Hydroxy-2,3,4,5-tetrahydrodipicolinate. Reaction R10147 (dapA), as in step 3 of reaction sequence 10.
Step 4: (2S,4S)-4-Hydroxy-2,3,4,5-tetrahydrodipicolinate <=> 2,3,4,5-Tetrahydrodipicolinate. Reaction R04198 (dapB), as in step 4 of reaction sequence 10. Alternatively: Reaction R04199 (dapB), as in step 4 of reaction sequence 10.
Step 5: 2,3,4,5-Tetrahydrodipicolinate <=> N-Succinyl-2-L-amino-6-oxoheptanedioate. Reaction R04365. No gene is listed for this step.
Step 6: N-Succinyl-2-L-amino-6-oxoheptanedioate <=> N-Succinyl-LL-2,6-diaminoheptanedioate. N-Succinyl-LL-2,6-diaminoheptanedioate + 2-Oxoglutarate <=> N-Succinyl-2-L-amino-6-oxoheptanedioate + L-Glutamate (R04475, EC 2.6.1.17). Catalysed by acetylornithine/N-succinyldiaminopimelate aminotransferase: argD.
Step 7: N-Succinyl-LL-2,6-diaminoheptanedioate <=> LL-2,6-Diaminoheptanedioate. N-Succinyl-LL-2,6-diaminoheptanedioate + H2O <=> Succinate + LL-2,6-Diaminoheptanedioate (R02734, EC 3.5.1.18). Catalysed by succinyl-diaminopimelate desuccinylase: ytjP (LL3_03088).
Step 8: LL-2,6-Diaminoheptanedioate <=> meso-2,6-Diaminoheptanedioate. Reaction R02735 (dapF), as in step 8 of reaction sequence 10.
Step 9: meso-2,6-Diaminoheptanedioate <=> L-Lysine. Reaction R00451 (lysA), as in step 9 of reaction sequence 10.

[Reaction sequence 60 (genes listed for only part of it)]
Step 1: Malonyl-[acyl-carrier protein] <=> Malonyl-[acp] methyl ester. Reaction R09543. No gene is listed for this step.
Step 2: Malonyl-[acp] methyl ester <=> 3-Ketoglutaryl-[acp] methyl ester. Malonyl-[acp] methyl ester + Malonyl-[acyl-carrier protein] <=> 3-Ketoglutaryl-[acp] methyl ester + CO2 + Acyl-carrier protein (R10115, EC 2.3.1.179). Catalysed by 3-oxoacyl-[acyl-carrier-protein] synthase II: LL3_00533, fabF.
Step 3: 3-Ketoglutaryl-[acp] methyl ester <=> 3-Hydroxyglutaryl-[acp] methyl ester. 3-Ketoglutaryl-[acp] methyl ester + NADPH + H+ <=> 3-Hydroxyglutaryl-[acp] methyl ester + NADP+ (R10116, EC 1.1.1.100). Catalysed by 3-oxoacyl-[acyl-carrier protein] reductase: fabG, ymfI, ytkK.
Step 4: 3-Hydroxyglutaryl-[acp] methyl ester <=> Enoylglutaryl-[acp] methyl ester. 3-Hydroxyglutaryl-[acp] methyl ester <=> Enoylglutaryl-[acp] methyl ester + H2O (R10117, EC 4.2.1.59). Catalysed by 3-hydroxyacyl-[acyl-carrier-protein] dehydratase: fabZ.
Step 5: Enoylglutaryl-[acp] methyl ester <=> Glutaryl-[acp] methyl ester. Enoylglutaryl-[acp] methyl ester + NADPH + H+ <=> Glutaryl-[acp] methyl ester + NADP+ (R10118, EC 1.3.1.10). Catalysed by enoyl-[acyl-carrier protein] reductase I: fabI.
Step 6: Glutaryl-[acp] methyl ester <=> 3-Ketopimeloyl-[acp] methyl ester. Glutaryl-[acp] methyl ester + Malonyl-[acyl-carrier protein] <=> 3-Ketopimeloyl-[acp] methyl ester + CO2 + Acyl-carrier protein (R10119, EC 2.3.1.179). Catalysed by 3-oxoacyl-[acyl-carrier-protein] synthase II: LL3_00533, fabF.
Step 7: 3-Ketopimeloyl-[acp] methyl ester <=> 3-Hydroxypimeloyl-[acp] methyl ester. 3-Ketopimeloyl-[acp] methyl ester + NADPH + H+ <=> 3-Hydroxypimeloyl-[acp] methyl ester + NADP+ (R10120, EC 1.1.1.100). Catalysed by 3-oxoacyl-[acyl-carrier protein] reductase: fabG, ymfI, ytkK.
Step 8: 3-Hydroxypimeloyl-[acp] methyl ester <=> Enoylpimeloyl-[acp] methyl ester. 3-Hydroxypimeloyl-[acp] methyl ester <=> Enoylpimeloyl-[acp] methyl ester + H2O (R10121, EC 4.2.1.59). Catalysed by 3-hydroxyacyl-[acyl-carrier-protein] dehydratase: fabZ.
Step 9: Enoylpimeloyl-[acp] methyl ester <=> Pimeloyl-[acyl-carrier protein] methyl ester. Enoylpimeloyl-[acp] methyl ester + NADPH + H+ <=> Pimeloyl-[acyl-carrier protein] methyl ester + NADP+ (R10122, EC 1.3.1.10). Catalysed by enoyl-[acyl-carrier protein] reductase I: fabI.
Step 10: Pimeloyl-[acyl-carrier protein] methyl ester <=> Pimeloyl-[acyl-carrier protein]. Reaction R09725. No gene is listed for this step.

[Reaction sequence 61]
Step 1: Chorismate <=> Anthranilate. Chorismate + Ammonia <=> Anthranilate + Pyruvate + H2O (R00985, EC 4.1.3.27). Catalysed by anthranilate synthase component I: trpE (LL3_02453). Alternatively: Chorismate + L-Glutamine <=> Anthranilate + Pyruvate + L-Glutamate (R00986, EC 4.1.3.27). Catalysed by anthranilate synthase component I: trpE.
Step 2: Anthranilate <=> N-(5-Phospho-D-ribosyl)anthranilate. N-(5-Phospho-D-ribosyl)anthranilate + Diphosphate <=> Anthranilate + 5-Phospho-alpha-D-ribose 1-diphosphate (R01073, EC 2.4.2.18). Catalysed by anthranilate phosphoribosyltransferase: trpD (LL3_02452).
Step 3: N-(5-Phospho-D-ribosyl)anthranilate <=> 1-(2-Carboxyphenylamino)-1-deoxy-D-ribulose 5-phosphate (R03509, EC 5.3.1.24). Catalysed by phosphoribosylanthranilate isomerase: trpF (LL3_02450).
Step 4: 1-(2-Carboxyphenylamino)-1-deoxy-D-ribulose 5-phosphate <=> Indoleglycerol phosphate. 1-(2-Carboxyphenylamino)-1-deoxy-D-ribulose 5-phosphate <=> Indoleglycerol phosphate + CO2 + H2O (R03508, EC 4.1.1.48). Catalysed by indole-3-glycerol phosphate synthase: trpC (LL3_02451).
Step 5: Indoleglycerol phosphate <=> L-Tryptophan. L-Serine + Indoleglycerol phosphate <=> L-Tryptophan + D-Glyceraldehyde 3-phosphate + H2O (R02722, EC 4.2.1.20). Catalysed by tryptophan synthase alpha chain: trpA (LL3_02448); tryptophan synthase beta chain: trpB (LL3_02449).

[Reaction sequence 62]
Step 1: L-Glutamine <=> Carbamoyl phosphate. 2 ATP + L-Glutamine + HCO3- + H2O <=> 2 ADP + Orthophosphate + L-Glutamate + Carbamoyl phosphate (R00575, EC 6.3.5.5). Catalysed by carbamoyl-phosphate synthase large subunit: carB (LL3_01203), pyrA (LL3_01710); carbamoyl-phosphate synthase small subunit: carA (LL3_01202), pyrA (LL3_01709).
Step 2: Carbamoyl phosphate <=> N-Carbamoyl-L-aspartate. Carbamoyl phosphate + L-Aspartate <=> Orthophosphate + N-Carbamoyl-L-aspartate (R01397, EC 2.1.3.2). Catalysed by aspartate carbamoyltransferase catalytic subunit: pyrB (LL3_01707).
Step 3: N-Carbamoyl-L-aspartate <=> (S)-Dihydroorotate. (S)-Dihydroorotate + H2O <=> N-Carbamoyl-L-aspartate (R01993, EC 3.5.2.3). Catalysed by dihydroorotase: pyrC (LL3_01708).
Step 4: (S)-Dihydroorotate <=> Orotate. (S)-Dihydroorotate + NAD+ <=> Orotate + H+ + NADH (R01869, EC 1.3.1.14). Catalysed by dihydroorotate dehydrogenase electron transfer subunit: pyrK (LL3_01711); dihydroorotate dehydrogenase (NAD+) catalytic subunit: pyrD (LL3_01712).
Step 5: Orotate + 5-Phospho-alpha-D-ribose 1-diphosphate <=> Orotidine 5'-phosphate. Orotidine 5'-phosphate + Diphosphate <=> Orotate + 5-Phospho-alpha-D-ribose 1-diphosphate (R01870, EC 2.4.2.10). Catalysed by orotate phosphoribosyltransferase: pyrE (LL3_01714).
Step 6: Orotidine 5'-phosphate <=> UMP. Orotidine 5'-phosphate <=> UMP + CO2 (R00965, EC 4.1.1.23). Catalysed by orotidine-5'-phosphate decarboxylase: pyrF (LL3_01713).

[Reaction sequence 63 (genes listed for only part of it)]
Step 1: L-Leucine <=> 4-Methyl-2-oxopentanoate. L-Leucine + 2-Oxoglutarate <=> 4-Methyl-2-oxopentanoate + L-Glutamate (R01090, EC 2.6.1.42). Catalysed by branched-chain amino acid aminotransferase: ybgE, ilvK.
Step 2: 4-Methyl-2-oxopentanoate + Enzyme N6-(lipoyl)lysine => [Dihydrolipoyllysine-residue (2-methylpropanoyl)transferase] S-(3-methylbutanoyl)dihydrolipoyllysine. 4-Methyl-2-oxopentanoate + Thiamin diphosphate <=> 3-Methyl-1-hydroxybutyl-ThPP + CO2 (R07601, EC 1.2.4.4). Catalysed by 2-oxoisovalerate dehydrogenase E1 component subunit alpha: bkdA (LL3_02591); 2-oxoisovalerate dehydrogenase E1 component subunit beta: bkdA (LL3_02590). Then: 3-Methyl-1-hydroxybutyl-ThPP + Enzyme N6-(lipoyl)lysine <=> [Dihydrolipoyllysine-residue (2-methylpropanoyl)transferase] S-(3-methylbutanoyl)dihydrolipoyllysine + Thiamin diphosphate (R07602, EC 1.2.4.4). Catalysed by 2-oxoisovalerate dehydrogenase E1 component subunit alpha: bkdA; 2-oxoisovalerate dehydrogenase E1 component subunit beta: bkdA.
Step 3: [Dihydrolipoyllysine-residue (2-methylpropanoyl)transferase] S-(3-methylbutanoyl)dihydrolipoyllysine <=> 3-Methylbutanoyl-CoA + Enzyme N6-(dihydrolipoyl)lysine. 3-Methylbutanoyl-CoA + Enzyme N6-(dihydrolipoyl)lysine <=> CoA + [Dihydrolipoyllysine-residue (2-methylpropanoyl)transferase] S-(3-methylbutanoyl)dihydrolipoyllysine (R04097, EC 2.3.1.168). Catalysed by 2-oxoisovalerate dehydrogenase E2 component (dihydrolipoyl transacylase): bkdB (LL3_02589).
Step 4: Enzyme N6-(dihydrolipoyl)lysine <=> Enzyme N6-(lipoyl)lysine. Reaction R07618 (acoL, pdhD, lpdV), as in step 6 of reaction sequence 5.
Step 5: From the product of step 3: 3-Methylbutanoyl-CoA <=> 3-Methylcrotonyl-CoA. Reaction R04095. No gene is listed for this step.
Step 6: 3-Methylcrotonyl-CoA <=> 3-Methylglutaconyl-CoA. Reaction R04138. No gene is listed for this step.
Step 7: 3-Methylglutaconyl-CoA <=> (S)-3-Hydroxy-3-methylglutaryl-CoA. Reaction R02085. No gene is listed for this step.
Step 8: (S)-3-Hydroxy-3-methylglutaryl-CoA <=> Acetoacetate. (S)-3-Hydroxy-3-methylglutaryl-CoA <=> Acetyl-CoA + Acetoacetate (R01360, EC 4.1.3.4). Catalysed by hydroxymethylglutaryl-CoA lyase: yngG (LL3_02020).

[Reaction sequence 64 (genes listed for only part of it)]
Step 1: AMP <=> IMP. Reaction R00181. No gene is listed for this step.
Step 2: IMP <=> Inosine. IMP + H2O <=> Inosine + Orthophosphate (R01126, EC 3.1.3.5). Catalysed by 5'-nucleotidase: yhcR (LL3_01000), yunD (LL3_03314); 2',3'-cyclic-nucleotide 2'-phosphodiesterase / 3'-nucleotidase / 5'-nucleotidase: yfkN (LL3_00806).
Step 3: From the substrate of step 1: AMP <=> Adenosine. AMP + H2O <=> Adenosine + Orthophosphate (R00183, EC 3.1.3.5). Catalysed by 5'-nucleotidase: yhcR, yunD; 2',3'-cyclic-nucleotide 2'-phosphodiesterase / 3'-nucleotidase / 5'-nucleotidase: yfkN.
Step 4: Adenosine <=> Inosine. Adenosine + H2O <=> Inosine + Ammonia (R01560, EC 3.5.4.4). Catalysed by purine-nucleoside/S-methyl-5'-thioadenosine phosphorylase / adenosine deaminase: LL3_01694.
Step 5: Inosine <=> Hypoxanthine. Inosine + Orthophosphate <=> Hypoxanthine + alpha-D-Ribose 1-phosphate (R01863, EC 2.4.2.1). Catalysed by purine-nucleoside phosphorylase: pupG (LL3_02533); purine-nucleoside phosphorylase: deoD (LL3_02141); purine-nucleoside/S-methyl-5'-thioadenosine phosphorylase / adenosine deaminase: LL3_01694.
Step 6: Hypoxanthine <=> Xanthine. Reaction R01768 or R01769. No gene is listed for this step.
Step 7: Xanthine <=> Urate. Reaction R02103 or R02107. No gene is listed for this step.

[Reaction sequence 65]
Step 1: Chorismate <=> Prephenate (R01715, EC 5.4.99.5). Catalysed by chorismate mutase: aroH (LL3_02454); chorismate mutase: yszB (LL3_02876); 3-deoxy-7-phosphoheptulonate synthase / chorismate mutase: aroA.
Step 2: Prephenate <=> Phenylpyruvate. Prephenate <=> Phenylpyruvate + H2O + CO2 (R01373, EC 4.2.1.51). Catalysed by prephenate dehydratase: pheA (LL3_02875).
Step 3: Phenylpyruvate <=> L-Phenylalanine. L-Phenylalanine + 2-Oxoglutarate <=> Phenylpyruvate + L-Glutamate (R00694, EC 2.6.1.1, 2.6.1.9). Catalysed by aspartate aminotransferase: aspB (LL3_02418); histidinol-phosphate aminotransferase: hisC; aspartate aminotransferase: yhdR (LL3_01036).

[Reaction sequence 66]
Step 1: Chorismate <=> Prephenate. Reaction R01715 (aroH, yszB, aroA), as in step 1 of reaction sequence 65.
Step 2: Prephenate <=> 3-(4-Hydroxyphenyl)pyruvate. Prephenate + NAD+ <=> 3-(4-Hydroxyphenyl)pyruvate + CO2 + NADH + H+ (R01728, EC 1.3.1.12). Catalysed by prephenate dehydrogenase: tyrA (LL3_02446).
Step 3: 3-(4-Hydroxyphenyl)pyruvate <=> L-Tyrosine. L-Tyrosine + 2-Oxoglutarate <=> 3-(4-Hydroxyphenyl)pyruvate + L-Glutamate (R00734, EC 2.6.1.1, 2.6.1.9). Catalysed by aspartate aminotransferase: aspB; histidinol-phosphate aminotransferase: hisC; aspartate aminotransferase: yhdR.

[Reaction sequence 67 (genes listed for only part of it)]
Step 1: L-Glutamate <=> 4-Aminobutanoate. Reaction R00261. No gene is listed for this step.
Step 2: 4-Aminobutanoate <=> Succinate semialdehyde. 4-Aminobutanoate + 2-Oxoglutarate <=> Succinate semialdehyde + L-Glutamate (R01648, EC 2.6.1.19). Catalysed by 4-aminobutyrate aminotransferase / (S)-3-amino-2-methylpropionate transaminase / 5-aminovalerate transaminase: gabT (LL3_00373).

Name of this pathway: Metabolic pathways - Bacillus amyloliquefaciens LL3
KEGG pathway bql01100
